Transport, Mitochondrial in Homo sapiens
Subsystem of MOLT_4_Zielinski_2017_core (PhysiCelldFBA/dfba_sbml_models), a genome-scale metabolic model of Homo sapiens. It holds 27 reactions and 22 genes.
The model file names no subsystems; reactions are grouped by the subsystem or pathway that their identifiers have in BiGG, VMH, KEGG or MetaCyc, so a group may be only a fragment of its pathway.

1. 3-methyl-2-oxobutanoate mitochondrial transport via proton symport
   3-Methyl-2-oxobutanoate [cytosol] + H+ [cytosol] <-> 3-Methyl-2-oxobutanoate [mitochondrion] + H+ [mitochondrion]

2. 3-Methyl-2-oxopentanoate mitochondrial transport via proton symport
   (S)-3-Methyl-2-oxopentanoate [cytosol] + H+ [cytosol] <-> (S)-3-Methyl-2-oxopentanoate [mitochondrion] + H+ [mitochondrion]

3. 4-methyl-2-oxopentanoate mitochondrial transport  via proton symport
   4-Methyl-2-oxopentanoate [cytosol] + H+ [cytosol] <-> 4-Methyl-2-oxopentanoate [mitochondrion] + H+ [mitochondrion]

4. Acetoacetate mitochondrial transport via H+ symport
   Acetoacetate [cytosol] + H+ [cytosol] <-> Acetoacetate [mitochondrion] + H+ [mitochondrion]
   Genes: SLC16A1

5. O-acetylcarnintine transport into mitochondria via diffusion
   O-Acetylcarnitine [cytosol] -> O-Acetylcarnitine [mitochondrion]
   Genes: SLC25A20

6. arginine mitochondrial transport via ornithine carrier
   L-Arginine [cytosol] + H+ [mitochondrion] <-> H+ [cytosol] + L-Arginine [mitochondrion]
   Genes: SLC25A2 or SLC25A15

7. L-asparagine transport, mitochondrial
   L-Asparagine [cytosol] <-> L-Asparagine [mitochondrion]

8. aspartate-glutamate mitochondrial shuttle
   L-Glutamate [cytosol] + H+ [cytosol] + L-Aspartate [mitochondrion] <-> L-Aspartate [cytosol] + L-Glutamate [mitochondrion] + H+ [mitochondrion]
   Genes: SLC25A12 or SLC25A13

9. L-glutamate reversible transport via proton symport, mitochondrial
   L-Glutamate [cytosol] + H+ [cytosol] <-> L-Glutamate [mitochondrion] + H+ [mitochondrion]
   Genes: SLC25A12 or SLC25A13 or SLC25A22 or SLC25A18

10. ADP/ATP transporter, mitochondrial, EC 2.7.4.6
   ADP [cytosol] + ATP [mitochondrion] <-> ATP [cytosol] + ADP [mitochondrion]
   Genes: SLC25A4 or SLC25A5 or SLC25A6

11. CO2 transport (diffusion), mitochondrial
   CO2 [cytosol] <-> CO2 [mitochondrion]

12. L-carnitine transport out of mitochondria via diffusion
   L-Carnitine [mitochondrion] <-> L-Carnitine [cytosol]
   Genes: SLC25A20

13. fumarate transport, mitochondrial
   Fumarate [cytosol] + Phosphate [mitochondrion] <-> Phosphate [cytosol] + Fumarate [mitochondrion]
   Genes: SLC25A10

14. L-glutamine transport via electroneutral transporter
   L-Glutamine [cytosol] <-> L-Glutamine [mitochondrion]

15. glycine passive transport to mitochondria
   Glycine [cytosol] <-> Glycine [mitochondrion]

16. H2O transport, mitochondrial
   H2O [cytosol] <-> H2O [mitochondrion]
   Genes: AQP8

17. Uncoupling protein
   H+ [cytosol] <-> H+ [mitochondrion]
   Genes: UCP3 or UCP1 or UCP2 or UCP3 or SLC25A27 or SLC25A14 or SLC25A14

18. Lysine mitochondrial transport via ornithine carrier
   L-Lysine [cytosol] + H+ [mitochondrion] <-> H+ [cytosol] + L-Lysine [mitochondrion]
   Genes: SLC25A2 or SLC25A15

19. O2 transport (diffusion)
   O2 [cytosol] <-> O2 [mitochondrion]

20. ornithine mitochondrial transport via proton antiport
   H+ [cytosol] + Ornithine [mitochondrion] <-> Ornithine [cytosol] + H+ [mitochondrion]
   Genes: SLC25A2 or SLC25A15

21. ornithine mitochondrial transport exchange with citruline
   L-Citrulline [cytosol] + H+ [cytosol] + Ornithine [mitochondrion] <-> Ornithine [cytosol] + L-Citrulline [mitochondrion] + H+ [mitochondrion]
   Genes: SLC25A15 or SLC25A2

22. phosphatidylethanolamine scramblase
   phosphatidylethanolamine (homo sapiens) [cytosol] <-> phosphatidylethanolamine (homo sapiens) [mitochondrion]

23. L-proline transport, mitochondrial
   L-Proline [cytosol] <-> L-Proline [mitochondrion]

24. phosphatidylserine flippase
   ATP [cytosol] + H2O [cytosol] + phosphatidylserine (homo sapiens) [cytosol] -> ADP [cytosol] + H+ [cytosol] + Phosphate [cytosol] + phosphatidylserine (homo sapiens) [mitochondrion]
   Genes: ATP8A1 or ATP10A

25. pyruvate mitochondrial transport via proton symport
   H+ [cytosol] + Pyruvate [cytosol] <-> H+ [mitochondrion] + Pyruvate [mitochondrion]
   Genes: SLC16A1

26. alpha-ketoglutarate/malate transporter
   L-Malate [cytosol] + 2-Oxoglutarate [mitochondrion] <-> 2-Oxoglutarate [cytosol] + L-Malate [mitochondrion]
   Genes: SLC25A11

27. citrate transport, mitochondrial
   Citrate [cytosol] + L-Malate [mitochondrion] <-> L-Malate [cytosol] + Citrate [mitochondrion]
   Genes: SLC25A1

Genes: SLC16A1, SLC25A20, SLC25A11, SLC25A2, SLC25A15, SLC25A12, SLC25A13, SLC25A4, SLC25A5, SLC25A6, SLC25A1, SLC25A10, SLC25A22, SLC25A18, AQP8, UCP3, UCP1, UCP2, SLC25A27, SLC25A14, ATP8A1, ATP10A